Organism: Rattus norvegicus
Category: Metabolic
Propagated by homology from PW017406

## Description
A triglyceride (TG, triacylglycerol, TAG, or triacylglyceride) is an ester derived from glycerol and three fatty acids. Triglycerides are the main constituents of body fat in humans and other animals, as well as vegetable fat. They are also present in the blood to enable the bidirectional transference of adipose fat and blood glucose from the liver, and are a major component of human skin oils (Wikipedia). De novo biosynthesis of triglycerides is also known as the phosphatidic acid pathway, and it is mainly associated with the liver and adipose tissue. All membrane-localized enzymes are coloured dark green in the image. First, dihydroxyacetone phosphate (or glycerone phosphate) from glycolysis is used by the cytosolic enzyme glycerol-3-phosphate dehydrogenase [NAD(+)] to synthesize sn-glycerol 3-phosphate. Second, the mitochondrial outer membrane enzyme glycerol-3-phosphate acyltransferase esterifies an acyl-group to the sn-1 position of sn-glycerol 3-phosphate to form 1-acyl-sn-glycerol 3-phosphate (lysophosphatidic acid or LPA). The next three steps are localized to the endoplasmic reticulum membrane. The enzyme 1-acyl-sn-glycerol-3-phosphate acyltransferase converts LPA into phosphatidic acid (1,2-diacyl-sn-glycerol 3-phosphate) by esterifying an acyl-group to the sn-2 position of the glycerol backbone. Next, magnesium-dependent phosphatidate phosphatase catalyzes the conversion of phosphatidic acid into diacylglycerol. Last, the enzyme diacylglycerol O-acyltransferase synthesizes triacylglycerol from diacylglycerol and a fatty acyl-CoA.

## Reactions and transport
1. NADH + Dihydroxyacetone phosphate + Hydrogen Ion => NAD + Glycerol 3-phosphate; enzyme: Glycerol-3-phosphate dehydrogenase [NAD(+)], cytoplasmic (Gpd1l)
2. Tetradecanoyl-CoA + Glycerol 3-phosphate => Coenzyme A + LPA(14:0/0:0); enzyme: Glycerol-3-phosphate acyltransferase 2, mitochondrial (Gpat2)
3. Transport: LPA(14:0/0:0) [Mitochondrial Outer Membrane] => LPA(14:0/0:0) [Endoplasmic Reticulum Membrane]
4. LPA(14:0/0:0) + Meadoyl-CoA => Coenzyme A + PA(14:0/20:3(5Z,8Z,11Z)); enzyme: 1-acylglycerol-3-phosphate O-acyltransferase 1
5. Water + PA(14:0/20:3(5Z,8Z,11Z)) => DG(14:0/20:3(5Z,8Z,11Z)/0:0) + Phosphate; enzyme: Lipin 2
6. DG(14:0/20:3(5Z,8Z,11Z)/0:0) + Erucoyl-CoA => Coenzyme A + TG(14:0/20:3(5Z,8Z,11Z)/22:1(13Z)); enzyme: Diacylglycerol O-acyltransferase (Dgat1)

## Linked pathways
Glycolysis via Dihydroxyacetone phosphate

## Proteins
Glycerol-3-phosphate dehydrogenase [NAD(+)] (Gpd1l, D3ZAP9); Glycerol-3-phosphate acyltransferase 2, mitochondrial (Gpat2, D3ZI76); 1-acylglycerol-3-phosphate O-acyltransferase 1; Lipin 2; Diacylglycerol O-acyltransferase 1 (Dgat1, Q9ERM3)

## Metabolites
Coenzyme A; DG(14:0/20:3(5Z,8Z,11Z)/0:0); Dihydroxyacetone phosphate; Erucoyl-CoA; Glycerol 3-phosphate; Hydrogen Ion; LPA(14:0/0:0); Meadoyl-CoA; NAD; NADH; PA(14:0/20:3(5Z,8Z,11Z)); Phosphate; TG(14:0/20:3(5Z,8Z,11Z)/22:1(13Z)); Tetradecanoyl-CoA; Water

Pathway: De Novo Triacylglycerol Biosynthesis TG(14:0/20:3(5Z,8Z,11Z)/22:1(13Z)) (SMP0088251, PW089270)